Clostridium_sp_M62 (aitorres2/Analysis-of-Metabolic-Interactions-in-a-Synthetic-Consortium-Including-Butyrogenic-Gut-Microbes): L-cysteine biosynthesis IX (Trichomonas vaginalis)
Organism: an organism or community that the file does not name
3 reactions and 2 genes.

1. O3-acetyl-L-serine:hydrogen-sulfide 2-amino-2-carboxyethyltransferase (rxn00649_c0), EC 2.5.1.47
   O-Acetyl-L-serine + H2S => Acetate + L-Cysteine  (cytosol)
   Genes: contig_16_191598_190681

2. 3-Phosphoserine:2-oxoglutarate aminotransferase (rxn02914_c0), EC 2.6.1.52
   2-Oxoglutarate + phosphoserine <=> L-Glutamate + 3-Phosphonooxypyruvate  (cytosol)
   Genes: contig_12_37631_36564

3. O-Phospho-4-hydroxy-L-threonine:2-oxoglutarate aminotransferase (rxn03445_c0), EC 2.6.1.52
   2-Oxoglutarate + 4-(Phosphonooxy)-threonine <=> L-Glutamate + 2-Oxo-3-hydroxy-4-phosphobutanoate  (cytosol)
   Genes: contig_12_37631_36564